Lactobacillus rhamnosus strain IBL027 (Tjmoutinho/Lactobacillus): Amino sugar and nucleotide sugar metabolism
Organism: Lacticaseibacillus rhamnosus
15 reactions and 17 genes.
The model file names no subsystems; reactions are grouped by the subsystem or pathway that their identifiers have in BiGG, VMH, KEGG or MetaCyc, so a group may be only a fragment of its pathway.

1. ATP:L-arabinose 1-phosphotransferase, EC 2.7.1.46
   ATP + L-Arabinose ⇌ ADP + H+ + beta-L-Arabinose 1-phosphate  (cytosol)
   Genes: 47715_._311_._peg_._152

2. CDP-3,6-dideoxy-D-glucose 2-epimerase, EC 5.1.3.10
   CDPparatose ⇌ CDPtyvelose  (cytosol)
   Genes: 47715_._311_._peg_._67

3. N-Acetyl-D-glucosamine 1-phosphate 1,6-phosphomutase, EC 5.4.2.3
   N-Acetyl-D-glucosamine 6-phosphate ⇌ N-Acetyl-D-glucosamine1-phosphate  (cytosol)
   Genes: 47715_._311_._peg_._2155 or 47715_._311_._peg_._2990

4. UTP:N-acetyl-alpha-D-glucosamine-1-phosphate uridylyltransferase, EC 2.7.7.23
   UTP + N-Acetyl-D-glucosamine1-phosphate ⇌ PPi + UDP-N-acetylglucosamine  (cytosol)
   Genes: (47715_._311_._peg_._2579 and 47715_._311_._peg_._2579) or 47715_._311_._peg_._39

5. UDP-N-acetyl-D-glucosamine 2-epimerase, EC 3.2.1.183, 5.1.3.14
   H2O + UDP-N-acetylglucosamine → UDP + N-Acetyl-D-mannosamine  (cytosol)
   Genes: 47715_._311_._peg_._67

6. UDP-N-acetyl-D-glucosamine 4-epimerase, EC 5.1.3.2, 5.1.3.7
   UDP-N-acetylglucosamine ⇌ UDP-N-acetyl-D-galactosamine  (cytosol)
   Genes: 47715_._311_._peg_._62 or 47715_._311_._peg_._984

7. UDP-N-acetyl-D-glucosamine 2-epimerase, EC 5.1.3.14
   UDP-N-acetylglucosamine ⇌ UDP-N-acetyl-D-mannosamine  (cytosol)
   Genes: 47715_._311_._peg_._67

8. Phosphoenolpyruvate:UDP-N-acetyl-D-glucosamine 1-carboxyvinyl-transferase, EC 2.5.1.7
   UDP-N-acetylglucosamine + Phosphoenolpyruvate ⇌ Phosphate + UDP-N-acetylglucosamine enolpyruvate  (cytosol)
   Genes: 47715_._311_._peg_._2465

9. UDP-N-acetylmuramate:NADP+ oxidoreductase, EC 1.1.1.158, 1.3.1.98
   NADP + UDP-MurNAc ⇌ NADPH + H+ + UDP-N-acetylglucosamine enolpyruvate  (cytosol)
   Genes: 47715_._311_._peg_._2768

10. N-Acetyl-D-glucosamine-6-phosphate amidohydrolase, EC 3.5.1.25
   H2O + N-Acetyl-D-glucosamine 6-phosphate ⇌ Acetate + D-Glucosamine phosphate  (cytosol)
   Genes: 47715_._311_._peg_._1435 or 47715_._311_._peg_._3007

11. D-glucosamine-6-phosphate aminohydrolase (ketol isomerizing), EC 3.5.99.6
   H2O + D-Glucosamine phosphate → NH3 + D-fructose-6-phosphate  (cytosol)
   Genes: 47715_._311_._peg_._954

12. D-Glucosamine 1-phosphate 1,6-phosphomutase, EC 5.4.2.10
   D-Glucosamine1-phosphate ⇌ D-Glucosamine phosphate  (cytosol)
   Genes: 47715_._311_._peg_._2821 or 47715_._311_._peg_._395

13. UDP-glucose 4,6-hydro-lyase (UDP-4-dehydro-6-deoxy-D-glucose-forming), EC 4.2.1.76
   UDP-glucose ⇌ H2O + UDP-4-oxo-6-deoxy-D-glucose  (cytosol)
   Genes: 47715_._311_._peg_._1597

14. Acetyl-CoA:D-glucosamine-1-phosphate N-acetyltransferase, EC 2.3.1.157
   Acetyl-CoA + D-Glucosamine1-phosphate → CoA + H+ + N-Acetyl-D-glucosamine1-phosphate  (cytosol)
   Genes: 47715_._311_._peg_._2579 and 47715_._311_._peg_._2579

15. ATP:D-galacturonate 1-phosphotransferase, EC 2.7.1.44
   ATP + D-Galacturonate ⇌ ADP + H+ + D-Galacturonate 1-phosphate  (cytosol)
   Genes: 47715_._311_._peg_._1280

Genes: 47715_._311_._peg_._152, 47715_._311_._peg_._67, 47715_._311_._peg_._62, 47715_._311_._peg_._984, 47715_._311_._peg_._2155, 47715_._311_._peg_._2990, 47715_._311_._peg_._1435, 47715_._311_._peg_._3007, 47715_._311_._peg_._954, 47715_._311_._peg_._1597, 47715_._311_._peg_._2768, 47715_._311_._peg_._2465, 47715_._311_._peg_._2579, 47715_._311_._peg_._1280, 47715_._311_._peg_._2821, 47715_._311_._peg_._395, 47715_._311_._peg_._39